Vitamin B6 metabolism in Synechococcus elongatus PCC 7942 = FACHB-805
Subsystem of Synechococcus elongatus PCC 7942_GCF_000012525.1.seed (wupeng1998/PEAR), a genome-scale metabolic model of Synechococcus elongatus PCC 7942 = FACHB-805. It holds 5 reactions and 4 genes.
The model file names no subsystems; reactions are grouped by the subsystem or pathway that their identifiers have in BiGG, VMH, KEGG or MetaCyc, so a group may be only a fragment of its pathway.

1. pyridoxine 5'-phosphate synthase, EC 2.6.99.2
   1-deoxy-D-xylulose5-phosphate + 3-Amino-2-oxopropyl phosphate => 2 H2O + Phosphate + H+ + Pyridoxine phosphate  (cytosol)
   Genes: WP_039755983.1

2. Pyridoxine 5-phosphate:oxygen oxidoreductase (deaminating), EC 1.4.3.5
   O2 + Pyridoxine phosphate => Pyridoxal phosphate + H2O2  (cytosol)
   Genes: WP_011243746.1

3. Pyridoxamine-5'-phosphate:oxygen oxidoreductase (deaminating), EC 1.4.3.5
   H2O + O2 + Pyridoxamine phosphate => NH3 + Pyridoxal phosphate + H2O2  (cytosol)
   Genes: WP_011243746.1

4. NAD-dependent threonine 4-phosphate dehydrogenase, EC 1.1.1.262
   NAD + 4-(Phosphonooxy)-threonine <=> NADH + H+ + 2-Amino-3-oxo-4-phosphonooxybutyrate  (cytosol)
   Genes: WP_011243046.1

5. O-Phospho-4-hydroxy-L-threonine phospho-lyase (adding water), EC 4.2.3.1
   H2O + 4-(Phosphonooxy)-threonine => Phosphate + 4-Hydroxy-L-threonine  (cytosol)
   Genes: WP_011243808.1